35790.36 (emmamglass/PATHGENN): Tyrosine metabolism
Organism: Rickettsia japonica
4 reactions and 1 gene.
The model file names no subsystems; reactions are grouped by the subsystem or pathway that their identifiers have in BiGG, VMH, KEGG or MetaCyc, so a group may be only a fragment of its pathway.
The model names genes by KEGG entries, such as mtv:RVBD_0781. These are probably homologs, not this organism's own genes.

reaction | equation | compartment | EC | gene rule | PMID
4-Hydroxyphenylpyruvate:oxygen oxidoreductase (decarboxylating) | 2 p-hydroxyphenylpyruvate + O2 -> 2 4-Hydroxyphenylacetate + 2 CO2 | cytosol | 1.2.3.13 | - | -
1,2-Benzenediol:oxygen oxidoreductase | 2 L-Tyrosine + O2 -> 2 L-Dopa | cytosol | 1.10.3.1 | - | -
3,4-Dihydroxy-L-Phenylalanine:Oxygen 4,5-Oxidoreductase (Recyclizing) | L-Dopa + O2 -> 4-(L-Alanin-3-yl)-2-hydroxy-cis,cis-muconate 6-semialdehyde + H+ | cytosol | 1.13.11.-, 1.13.11.29 | mtv:RVBD_0781 | -
3,4-Dihydroxy-L-Phenylalanine:Oxygen Oxidoreductase | O2 + 2 L-Dopa -> 2 Dopaquinone + 2 H2O | cytosol | 1.10.3.1 | - | -